One subsystem of Path2Models BMID000000141687, a genome-scale metabolic model of Rubrobacter xylanophilus (strain DSM 9941 / NBRC 16129): 53 reactions and 90 genes.
The model assigns no subsystems; reactions are grouped by the KEGG pathway of their KEGG reaction, so a group may be only a fragment of its pathway. Arrows are two-way because the pipeline did not curate directions.

1. L-Glutamate:ammonia ligase (ADP-forming), EC 6.3.1.2
   H(+) + L-glutamine zwitterion + ADP + phosphate <-> NH4(+) + ATP + L-glutamate  (intracellular)
   Genes: Rxyl_1031 or Rxyl_1125 or Rxyl_2498 or Rxyl_3196 or MetaCyc_GH8O_1048_MONOMER or MetaCyc_GH8O_1143_MONOMER or MetaCyc_GH8O_2553_MONOMER or MetaCyc_GH8O_3260_MONOMER

2. L-glutamate:NAD+ oxidoreductase (deaminating), EC 1.4.1.2, 1.4.1.3, 1.4.1.4
   H2O + NAD(+) + L-glutamate <-> H(+) + NADH(2-) + NH4(+) + 2-oxoglutarate  (intracellular)
   Genes: Rxyl_2529 or Rxyl_0341 or Rxyl_0342 or MetaCyc_GH8O_2584_MONOMER

3. N2-Acetyl-L-ornithine:2-oxoglutarate aminotransferase, EC 2.6.1.11
   2-oxoglutarate + N(2)-acetyl-L-ornithine zwitterion <-> 2-acetamido-5-oxopentanoate + L-glutamate  (intracellular)
   Genes: Rxyl_2888 or MetaCyc_GH8O_2950_MONOMER

4. N-acetyl-L-glutamate-5-semialdehyde:NADP+ 5-oxidoreductase (phosphrylating), EC 1.2.1.38
   H(+) + N-acetyl-L-gamma-glutamyl phosphate(3-) + NADPH <-> 2-acetamido-5-oxopentanoate + NADP(+) + phosphate  (intracellular)
   Genes: Rxyl_2885 or MetaCyc_GH8O_2947_MONOMER

5. (S)-1-pyrroline-5-carboxylate:NADP+ oxidoreductase, EC 1.5.1.12
   2 H2O + (S)-1-pyrroline-5-carboxylate + NADP(+) <-> H(+) + NADPH + L-glutamate  (intracellular)
   Genes: Rxyl_2922 or MetaCyc_GH8O_2984_MONOMER

6. (S)-1-pyrroline-5-carboxylate:NAD+ oxidoreductase, EC 1.5.1.-, 1.5.1.12
   2 H2O + (S)-1-pyrroline-5-carboxylate + NAD(+) <-> H(+) + NADH(2-) + L-glutamate  (intracellular)
   Genes: Rxyl_2922

7. acetyl-CoA:L-glutamate N-acetyltransferase, EC 2.1.4.1, 2.3.1.1
   H(+) + CoA + N-acetyl-L-glutamate(2-) <-> acetyl-CoA(4-) + L-glutamate  (intracellular)
   Genes: Rxyl_2877 or Rxyl_2886 or MetaCyc_GH8O_2948_MONOMER

8. N2-Acetyl-L-ornithine:L-glutamate N-acetyltransferase, EC 2.3.1.35
   L-ornithinium(1+) + N-acetyl-L-glutamate(2-) <-> N(2)-acetyl-L-ornithine zwitterion + L-glutamate  (intracellular)
   Genes: Rxyl_2886 or Rxyl_1036 or MetaCyc_GH8O_2948_MONOMER

9. N2-Acetyl-L-ornithine amidohydrolase, EC 3.5.1.14, 3.5.1.16
   H2O + N(2)-acetyl-L-ornithine zwitterion <-> L-ornithinium(1+) + acetate  (intracellular)
   Genes: Rxyl_1036 or Rxyl_2886 or MetaCyc_GH8O_1053_MONOMER or MetaCyc_GH8O_2530_MONOMER

10. Carbamoyl-phosphate:L-ornithine carbamoyltransferase, EC 2.1.3.3
   H(+) + L-citrulline zwitterion + phosphate <-> L-ornithinium(1+) + carbamoyl phosphate(2-)  (intracellular)
   Genes: Rxyl_2889 or MetaCyc_GH8O_2951_MONOMER

11. L-Arginine amidinohydrolase, EC 3.5.3.1
   H2O + L-argininium(1+) <-> L-ornithinium(1+) + urea  (intracellular)
   Genes: Rxyl_1270 or MetaCyc_GH8O_1288_MONOMER

12. L-ornithine ammonia-lyase (cyclizing; L-proline-forming), EC 4.3.1.12
   L-ornithinium(1+) <-> L-proline + NH4(+)  (intracellular)
   Genes: Rxyl_2097 or Rxyl_2927 or MetaCyc_GH8O_2136_MONOMER or MetaCyc_GH8O_2989_MONOMER

13. ATP:carbamate phosphotransferase, EC 2.7.2.2
   2 H(+) + carbamoyl phosphate(2-) + ADP <-> CO(2) + NH4(+) + ATP  (intracellular)
   Genes: Rxyl_2848 or MetaCyc_GH8O_2908_MONOMER

14. Carbon-dioxide:ammonia ligase (ADP-forming,carbamate-phosphorylating), EC 6.3.4.16
   3 H(+) + carbamoyl phosphate(2-) + 2 ADP + phosphate <-> CO(2) + NH4(+) + H2O + 2 ATP  (intracellular)
   Genes: Rxyl_2848 or MetaCyc_GH8O_1502_MONOMER or MetaCyc_GH8O_1503_MONOMER

15. L-arginine carboxy-lyase (agmatine-forming), EC 4.1.1.19
   H(+) + L-argininium(1+) <-> CO(2) + agmatinium(2+)  (intracellular)

16. Agmatine amidinohydrolase, EC 3.5.3.11
   H2O + agmatinium(2+) <-> urea + putrescine  (intracellular)
   Genes: Rxyl_2907 or MetaCyc_GH8O_2969_MONOMER

17. Creatine amidinohydrolase, EC 3.5.3.3
   H2O + creatine zwitterion <-> urea + sarcosine  (intracellular)
   Genes: Rxyl_0461 or MetaCyc_GH8O_466_MONOMER

18. N-Carbamoylsarcosine amidohydrolase, EC 3.5.1.59
   2 H(+) + N-carbamoylsarcosinate + H2O <-> CO(2) + NH4(+) + sarcosine  (intracellular)
   Genes: MetaCyc_GH8O_2806_MONOMER

19. L-Arginine:oxygen 2-oxidoreductase (decarboxylating), EC 1.13.12.1
   dioxygen + L-argininium(1+) <-> CO(2) + H2O + 4-guanidiniumylbutanamide(1+)  (intracellular)

20. 4-Guanidinobutanamide amidohydrolase, EC 3.5.1.4
   H2O + 4-guanidiniumylbutanamide(1+) <-> 4-guanidinobutanoic acid zwitterion + NH4(+)  (intracellular)
   Genes: Rxyl_0238 or Rxyl_0468 or Rxyl_1701 or Rxyl_1878 or MetaCyc_GH8O_241_MONOMER or MetaCyc_GH8O_473_MONOMER or MetaCyc_GH8O_1735_MONOMER

21. 4-Guanidinobutanoate amidinohydrolase, EC 3.5.3.7
   urea + 4-aminobutanoate <-> 4-guanidinobutanoic acid zwitterion + H2O  (intracellular)
   Genes: MetaCyc_GH8O_2969_MONOMER

22. Creatinine iminohydrolase, EC 3.5.4.1, 3.5.4.21
   H(+) + creatinine + H2O <-> NH4(+) + N-methylhydantoin  (intracellular)
   Genes: Rxyl_0224 or MetaCyc_GH8O_227_MONOMER

23. N-Methylimidazolidine-2,4-dione amidohydrolase (ATP-hydrolysing), EC 3.5.2.14
   2 H(+) + N-carbamoylsarcosinate + ADP + phosphate <-> N-methylhydantoin + 2 H2O + ATP  (intracellular)
   Genes: Rxyl_1695 or Rxyl_1696 or Rxyl_2410 or Rxyl_2411 or MetaCyc_GH8O_1729_MONOMER

24. L-Glutamine amidohydrolase, EC 1.4.1.13, 1.4.7.1, 3.5.1.2, 3.5.1.38, 4.3.3.6, 6.3.5.4, 6.3.5.5
   H2O + L-glutamine zwitterion <-> NH4(+) + L-glutamate  (intracellular)
   Genes: Rxyl_1031 or Rxyl_1125 or Rxyl_2498 or Rxyl_3196 or MetaCyc_GH8O_1340_MONOMER or MetaCyc_GH8O_1502_MONOMER or MetaCyc_GH8O_1503_MONOMER or MetaCyc_GH8O_1602_MONOMER or MetaCyc_GH8O_2518_MONOMER or MetaCyc_GH8O_2554_MONOMER or MetaCyc_GH8O_2555_MONOMER or MetaCyc_GH8O_2556_MONOMER

25. L-Glutamate 5-semialdehyde:NAD+ oxidoreductase, EC 1.5.1.12
   H2O + L-glutamic 5-semialdehyde zwitterion + NAD(+) <-> 2 H(+) + NADH(2-) + L-glutamate  (intracellular)
   Genes: Rxyl_2922

26. L-Glutamate:NADP+ oxidoreductase (deaminating), EC 1.4.1.13, 1.4.1.2, 1.4.1.3, 1.4.1.4
   H2O + NADP(+) + L-glutamate <-> H(+) + NH4(+) + 2-oxoglutarate + NADPH  (intracellular)
   Genes: Rxyl_0341 or Rxyl_0342 or Rxyl_2529 or MetaCyc_GH8O_2554_MONOMER or MetaCyc_GH8O_2555_MONOMER or MetaCyc_GH8O_2556_MONOMER

27. L-Ornithine:2-oxo-acid aminotransferase, EC 2.6.1.13
   L-ornithinium(1+) + 2-oxoglutarate <-> L-glutamic 5-semialdehyde zwitterion + L-glutamate  (intracellular)

28. R03314
   H(+) + H2O + (S)-1-pyrroline-5-carboxylate <-> L-glutamic 5-semialdehyde zwitterion  (intracellular)

29. L-Proline:NAD+ 5-oxidoreductase, EC 1.5.1.2, 1.5.99.8
   H(+) + H(+) + NADH(2-) + (S)-1-pyrroline-5-carboxylate <-> L-proline + NAD(+)  (intracellular)
   Genes: Rxyl_1485 or Rxyl_2923

30. trans-4-Hydroxy-L-proline:NAD+ 5-oxidoreductase, EC 1.5.1.12, 1.5.1.2
   H(+) + H(+) + NADH(2-) + 1-pyrroline-3-hydroxy-5-carboxylate <-> NAD(+) + trans-4-hydroxy-L-proline zwitterion  (intracellular)
   Genes: Rxyl_1485

31. trans-4-Hydroxy-L-proline:NADP+ 5-oxidoreductase, EC 1.5.1.12, 1.5.1.2
   H(+) + H(+) + NADPH + 1-pyrroline-3-hydroxy-5-carboxylate <-> NADP(+) + trans-4-hydroxy-L-proline zwitterion  (intracellular)
   Genes: Rxyl_1485

32. trans-4-Hydroxy-L-proline:(acceptor) oxidoreductase, EC 1.5.-.-, 1.5.1.12, 1.5.99.8
   H(+) + FADH2 + 1-pyrroline-3-hydroxy-5-carboxylate <-> trans-4-hydroxy-L-proline zwitterion + FAD  (intracellular)
   Genes: Rxyl_1485

33. L-Proline:NADP+ 5-oxidoreductase, EC 1.5.1.2
   2 H(+) + (S)-1-pyrroline-5-carboxylate + NADPH <-> L-proline + NADP(+)  (intracellular)
   Genes: Rxyl_1485 or Rxyl_2923 or MetaCyc_GH8O_1510_MONOMER

34. L-1-Pyrroline-3-hydroxy-5-carboxylate:NADP+ oxidoreductase, EC 1.5.1.12
   2 H2O + NADP(+) + 1-pyrroline-3-hydroxy-5-carboxylate <-> H(+) + 4-hydroxy-L-glutamate(1-) + NADPH  (intracellular)
   Genes: Rxyl_2922

35. L-1-Pyrroline-3-hydroxy-5-carboxylate:NAD+ oxidoreductase, EC 1.5.1.-, 1.5.1.12
   2 H2O + NAD(+) + 1-pyrroline-3-hydroxy-5-carboxylate <-> H(+) + NADH(2-) + 4-hydroxy-L-glutamate(1-)  (intracellular)
   Genes: Rxyl_2922 or MetaCyc_GH8O_2984_MONOMER

36. L-erythro-4-Hydroxyglutamate:NAD+ oxidoreductase, EC 1.5.1.12, 1.5.99.8
   H2O + L-4-hydroxyglutamate semialdehyde + NAD(+) <-> 2 H(+) + NADH(2-) + 4-hydroxy-L-glutamate(1-)  (intracellular)
   Genes: Rxyl_2922 or Rxyl_2923

37. 4-aminobutanal:NAD+ 1-oxidoreductase, EC 1.2.1.-, 1.2.1.19, 1.2.1.3
   H2O + 4-ammoniobutanal + NAD(+) <-> 2 H(+) + NADH(2-) + 4-aminobutanoate  (intracellular)
   Genes: Rxyl_0544 or Rxyl_2925

38. 4-Aminobutyraldehyde:NAD+ oxidoreductase, EC 1.2.1.3
   H2O + 4-ammoniobutanal + NADP(+) <-> 2 H(+) + 4-aminobutanoate + NADPH  (intracellular)
   Genes: Rxyl_0544 or Rxyl_2925

39. N4-Acetylaminobutanal:NAD+ oxidoreductase, EC 1.2.1.3
   2 H(+) + NADH(2-) + 4-acetamidobutanoate <-> 4-acetamidobutanal + H2O + NAD(+)  (intracellular)
   Genes: Rxyl_0544 or Rxyl_2925 or MetaCyc_GH8O_914_MONOMER or MetaCyc_GH8O_2303_MONOMER or MetaCyc_GH8O_2979_MONOMER or MetaCyc_GH8O_549_MONOMER

40. N-succinyl-L-glutamate 5-semialdehyde:NAD+ oxidoreductase, EC 1.2.1.71
   2 H(+) + NADH(2-) + N-(3-carboxylatopropanoyl)-L-glutamate(3-) <-> N-succinyl-L-glutamic 5-semialdehyde(2-) + H2O + NAD(+)  (intracellular)
   Genes: MetaCyc_GH8O_914_MONOMER or MetaCyc_GH8O_2303_MONOMER or MetaCyc_GH8O_2979_MONOMER

41. N-(omega)-Hydroxyarginine,NADPH:oxygen oxidoreductase (nitric-oxide-forming), EC 1.14.13.165, 1.14.13.39
   H(+) + 2 H2O + 2 L-citrulline zwitterion + 2 nitric oxide + NADP(+) <-> 2 H(+) + 2 N(omega)-hydroxyarginine + 2 dioxygen + NADPH  (intracellular)
   Genes: MetaCyc_GH8O_1067_MONOMER

42. L-Arginine,NADPH:oxygen oxidoreductase (N-(omega)-hydroxyarginine-forming), EC 1.14.13.165, 1.14.13.39
   H(+) + dioxygen + NADPH + L-argininium(1+) <-> H(+) + N(omega)-hydroxyarginine + H2O + NADP(+)  (intracellular)
   Genes: MetaCyc_GH8O_1067_MONOMER

43. L-Arginine,NADPH:oxygen oxidoreductase (nitric-oxide-forming), EC 1.14.13.165, 1.14.13.39
   4 H2O + 2 L-citrulline zwitterion + 2 nitric oxide + 3 NADP(+) <-> H(+) + 4 dioxygen + 3 NADPH + 2 L-argininium(1+)  (intracellular)
   Genes: MetaCyc_GH8O_1067_MONOMER

44. 2-(Nomega-L-arginino)succinate arginine-lyase (fumarate-forming), EC 4.3.2.1
   L-argininium(1+) + fumarate(2-) <-> (N(omega)-L-arginino)succinate(1-)  (intracellular)
   Genes: Rxyl_0979 or MetaCyc_GH8O_990_MONOMER

45. L-Citrulline:L-aspartate ligase (AMP-forming), EC 6.3.4.5
   H(+) + diphosphate(3-) + AMP + (N(omega)-L-arginino)succinate(1-) <-> L-citrulline zwitterion + ATP + L-aspartate(1-)  (intracellular)
   Genes: Rxyl_2882 or MetaCyc_GH8O_2944_MONOMER

46. N-acetyl-L-citrulline amidohydrolase, EC 3.5.1.16, 3.5.1.-
   H2O + N-acetyl-L-citrullinate <-> L-citrulline zwitterion + acetate  (intracellular)
   Genes: Rxyl_1036 or MetaCyc_GH8O_1053_MONOMER or MetaCyc_GH8O_2530_MONOMER

47. D-Proline:oxygen oxidoreductase, EC 1.4.3.3
   H(+) + hydrogen peroxide + 1-pyrroline-2-carboxylate <-> dioxygen + D-proline zwitterion  (intracellular)
   Genes: Rxyl_0526

48. cis-4-Hydroxy-D-proline:oxygen oxidoreductase (deaminating), EC 1.4.3.3
   H(+) + 4-hydroxy-1-pyrroline-2-carboxylate + hydrogen peroxide <-> cis-4-hydroxy-D-proline zwitterion + dioxygen  (intracellular)
   Genes: Rxyl_0526

49. proline racemase, EC 5.1.1.4
   D-proline zwitterion <-> L-proline  (intracellular)
   Genes: Rxyl_2251 or Rxyl_2259 or MetaCyc_GH8O_2297_MONOMER or MetaCyc_GH8O_2305_MONOMER

50. L-proline:(acceptor) oxidoreductase, EC 1.5.99.8
   H(+) + AH2 + (S)-1-pyrroline-5-carboxylate <-> L-proline + an oxidized electron acceptor  (intracellular)
   Genes: Rxyl_2923 or Rxyl_1485 or MetaCyc_GH8O_2985_MONOMER

51. ATP:N-acetyl-L-glutamate 5-phosphotransferase, EC 2.7.2.8
   ATP + N-acetyl-L-glutamate(2-) <-> N-acetyl-L-gamma-glutamyl phosphate(3-) + ADP  (intracellular)
   Genes: Rxyl_2887 or MetaCyc_GH8O_2949_MONOMER

52. D-4-Hydroxy-2-oxoglutarate glyoxylate-lyase, EC 4.1.1.3, 4.1.2.14, 4.1.3.16
   pyruvate + glyoxylate <-> D-4-hydroxy-2-oxoglutarate  (intracellular)
   Genes: Rxyl_0079

53. Creatinine amidohydrolase, EC 3.5.2.10
   creatinine + H2O <-> creatine zwitterion  (intracellular)
   Genes: Rxyl_0459 or Rxyl_3038 or Rxyl_3150 or MetaCyc_GH8O_464_MONOMER or MetaCyc_GH8O_3100_MONOMER or MetaCyc_GH8O_3212_MONOMER

Subsystem: Arginine and proline metabolism